One subsystem of AGORA2 Staphylococcus aureus subsp aureus 333, a genome-scale metabolic model of Staphylococcus aureus subsp aureus 333, version 2.01: 6 reactions and 4 genes.

1. (5-Glutamyl)-peptide:amino-acid 5-glutamyltransferase, EC 2.3.2.2
   L-3-Cyanoalanine + L-glutamate + H+ <=> gamma-Glutamyl-beta-cyanoalanine + H2O  (cytosol)
   Genes: B704_RS0110145
   MetaNetX MNXR74185

2. (5-Glutamyl)-peptide:amino-acid 5-glutamyltransferase, EC 2.3.2.2
   L-3-Cyanoalanine + L-glutamate + 2 H+ => gamma-Glutamyl-3-aminopropiononitrile + CO2 + H2O  (cytosol)
   Genes: B704_RS0110145
   MetaNetX MNXR79647

3. Alanyl Aminopeptidase (Cys-Gly), EC 3.4.11.1, 3.4.11.2, 3.4.11.23, 3.4.13.-, 3.4.13.18
   L-cysteinylglycine + H2O => L-cysteine + Glycine  (cytosol)
   Genes: B704_RS0111600 or B704_RS0101425 or B704_RS0107235
   Rhea 28786; KEGG R00899; MetaNetX MNXR95828

4. Gamma-Glutamylcysteine Synthetase, EC 6.3.2.2
   ATP + L-cysteine + L-glutamate => ADP + gamma-L-Glutamyl-L-cysteine + H+ + phosphate  (cytosol)
   Rhea 13288; KEGG R00894; MetaNetX MNXR100074

5. Glutathione Synthetase, EC 6.3.2.3
   ATP + gamma-L-Glutamyl-L-cysteine + Glycine => ADP + Reduced glutathione + H+ + phosphate  (cytosol)
   Rhea 13560; KEGG R00497; MetaNetX MNXR100450

6. Gamma-glutamyltransferase, EC 2.3.2.2
   L-cysteinylglycine + L-glutamate => Reduced glutathione + H2O  (cytosol)
   Genes: B704_RS0110145
   MetaNetX MNXR31648

Subsystem: Glutathione metabolism